Alternate Carbon and Nitrogen source, Dipeptide Metabolism in an organism or community that the file does not name
Subsystem of GCF_001457615_Pseud (hariszaf/metabolic_toy_model), a genome-scale metabolic model of an organism or community that the file does not name. It holds 19 reactions and 4 genes.
The model file names no subsystems; reactions are grouped by the subsystem or pathway that their identifiers have in BiGG, VMH, KEGG or MetaCyc, so a group may be only a fragment of its pathway.

1. 1 Pyrroline 2 carboxylate cyclation (1P2CBXLCYCL)
   5-Amino-2-oxopentanoate ⇌ 1-Pyrroline-2-carboxylate + H2O + H+  (cytosol)
   Genes: none (spontaneous)

2. Aminopeptidase  Ala His (AMPTASEAH)
   L alaninylhistidine + H2O → L-Alanine + L-Histidine  (cytosol)
   Genes: NZ_LN831024_1_1114 or NZ_LN831024_1_1884

3. Aminopeptidase  Ala Leu (AMPTASEAL)
   L alaninylleucine + H2O → L-Alanine + L-Leucine  (cytosol)
   Genes: NZ_LN831024_1_1114 or NZ_LN831024_1_1884

4. Hydrolysis of Leucylleucine in the small intestine for cellular uptake (LEULEULAPc), EC 3.4.13
   H2O + Leucylleucine ⇌ 2 L-Leucine  (cytosol)
   Genes: NZ_LN831024_1_1114 or NZ_LN831024_1_1884
   MetaNetX MNXR101050

5. Aminopeptidase  Ala Thr (AMPTASEAT)
   L alaninylthreonine + H2O → L-Alanine + L-Threonine  (cytosol)
   Genes: NZ_LN831024_1_1114 or NZ_LN831024_1_1884

6. Aminopeptidase  Ala Trp (AMPTASEATRP)
   L alaninyltryptophan + H2O → L-Alanine + L-Tryptophan  (cytosol)
   Genes: NZ_LN831024_1_1114 or NZ_LN831024_1_1884

7. Aminopeptidase  Gly Gln (AMPTASEGGLN)
   L glycinylglutamine + H2O → L-Glutamine + Glycine  (cytosol)
   Genes: NZ_LN831024_1_1114 or NZ_LN831024_1_1884

8. Aminopeptidase  Gly Glu (AMPTASEGGLU)
   L glycinylglutamate + H2O → L-Glutamate + Glycine  (cytosol)
   Genes: NZ_LN831024_1_1114 or NZ_LN831024_1_1884

9. Aminopeptidase  Gly Met (AMPTASEGM)
   L Glycinylmethionine + H2O → Glycine + L-Methionine  (cytosol)
   Genes: NZ_LN831024_1_1114 or NZ_LN831024_1_1884

10. Aminopeptidase  Gly Ser (AMPTASEGS)
   L glycinylserine + H2O → Glycine + L-Serine  (cytosol)
   Genes: NZ_LN831024_1_1114 or NZ_LN831024_1_1884

11. Aminopeptidase  His Gly (AMPTASEHG)
   H2O + L histidinylglycine → Glycine + L-Histidine  (cytosol)
   Genes: NZ_LN831024_1_1114 or NZ_LN831024_1_1884

12. Aminopeptidase  His His (AMPTASEHH)
   H2O + L histidinylhistidine → 2 L-Histidine  (cytosol)
   Genes: NZ_LN831024_1_1114 or NZ_LN831024_1_1884

13. Beta Alaninamide amidohydrolase (BALAMDAH)
   Beta Alaninamide + H2O → Beta-Alanine + Ammonium  (cytosol)
   Genes: NZ_LN831024_1_1360 or NZ_LN831024_1_3578

14. Beta alanine L alanine dipeptidase (DALAALAD)
   Beta alanylL alanine + H2O → D-Alanine + L-Alanine  (cytosol)
   Genes: NZ_LN831024_1_3578

15. Beta alanine beta alanine dipeptidase (DALADALAD)
   Beta alanyl beta alanine + H2O → 2 D-Alanine  (cytosol)
   Genes: NZ_LN831024_1_3578

16. Beta alanine L glycine dipeptidase (DALAGLYD)
   Beta alanylL glycine + H2O → D-Alanine + Glycine  (cytosol)
   Genes: NZ_LN831024_1_3578

17. Beta alanine L leucine dipeptidase (DALALEUD)
   Beta alanylL leucine + H2O → D-Alanine + L-Leucine  (cytosol)
   Genes: NZ_LN831024_1_3578

18. Hydrolysis of glycylycine for uptake (GLYGLYCNc)
   Glycylglycine + H2O → 2 Glycine  (cytosol)
   Genes: NZ_LN831024_1_1114 or NZ_LN831024_1_1884
   MetaNetX MNXR100345

19. Hydrolysis of glycylphenylalanine (GLYPHEHYc), EC 3.4.11.2
   Glycylphenylalanine + H2O → Glycine + L-Phenylalanine  (cytosol)
   Genes: NZ_LN831024_1_1114 or NZ_LN831024_1_1884
   MetaNetX MNXR143145